One subsystem of small_ecoli (biosustain/incawrapper), a genome-scale metabolic model of Escherichia coli str. K-12 substr. MG1655: 12 reactions and 15 genes.

- D-Glucose 6-phosphate + NADP+ <-> 6-phospho-D-glucono-1,5-lactone + H+ + NADPH in the cytosol. Glucose 6-phosphate dehydrogenase (EC 1.1.1.363, 1.1.1.49), encoded by zwf [b1852].
- 6-phospho-D-glucono-1,5-lactone + H2O -> 6-Phospho-D-gluconate + H+ in the cytosol. 6-phosphogluconolactonase (EC 3.1.1.31), encoded by pgl [b0767].
- 6-Phospho-D-gluconate -> 2-Dehydro-3-deoxy-D-gluconate 6-phosphate + H2O in the cytosol. 6-phosphogluconate dehydratase (EC 4.2.1.12), encoded by edd [b1851].
- 2-Dehydro-3-deoxy-D-gluconate 6-phosphate -> Glyceraldehyde 3-phosphate + Pyruvate in the cytosol. 2-dehydro-3-deoxy-phosphogluconate aldolase (EC 4.1.2.14, 4.1.2.55), encoded by eda [b1850].
- Glyceraldehyde 3-phosphate + Sedoheptulose 7-phosphate <-> D-Erythrose 4-phosphate + D-Fructose 6-phosphate in the cytosol. Transaldolase (EC 2.2.1.2), encoded by talA [b2464] or talB [b0008].
- Sedoheptulose 1,7-bisphosphate <-> Dihydroxyacetone phosphate + D-Erythrose 4-phosphate in the cytosol. Sedoheptulose 1,7-bisphosphate D-glyceraldehyde-3-phosphate-lyase (EC 4.1.2.13), encoded by fbaA [b2925].
- D-Erythrose 4-phosphate + D-Xylulose 5-phosphate <-> D-Fructose 6-phosphate + Glyceraldehyde 3-phosphate in the cytosol. Transketolase (EC 2.2.1.1), encoded by tktA [b2935] or tktB [b2465].
- alpha-D-Ribose 5-phosphate + D-Xylulose 5-phosphate <-> Glyceraldehyde 3-phosphate + Sedoheptulose 7-phosphate in the cytosol. Transketolase (EC 2.2.1.1), encoded by tktA [b2935] or tktB [b2465].
- ATP + Sedoheptulose 7-phosphate -> ADP + Sedoheptulose 1,7-bisphosphate in the cytosol. Phosphofructokinase (s7p) (EC 2.7.1.11), encoded by pfkA [b3916].
- 6-Phospho-D-gluconate + NADP+ -> CO2 + NADPH + D-Ribulose 5-phosphate in the cytosol. Phosphogluconate dehydrogenase (EC 1.1.1.44, 1.1.1.351), encoded by gnd [b2029].
- D-Ribulose 5-phosphate <-> D-Xylulose 5-phosphate in the cytosol. Ribulose 5-phosphate 3-epimerase (EC 5.1.3.1), encoded by sgcE [b4301] or rpe [b3386].
- alpha-D-Ribose 5-phosphate <-> D-Ribulose 5-phosphate in the cytosol. Ribose-5-phosphate isomerase (EC 5.3.1.6), encoded by rpiA [b2914] or rpiB [b4090].

Subsystem: Pentose Phosphate Pathway